L-lysine degradation II (L-pipecolate pathway) in Hyphomicrobium nitrativorans
Subsystem of Hyphomicrobium-nitrativorans (paromita98/RECONSTRUCTION-OF-GENOME-SCALE-METABOLIC-MODEL), a genome-scale metabolic model of Hyphomicrobium nitrativorans. It holds 4 reactions and 2 genes.

reaction | equation | compartment | EC | gene rule | PMID
L-2-Aminoadipate-6-semialdehyde:NAD(P)+ 6-oxidoreductase | PPi + alpha-Aminoadipoyl-C6-AMP -> ATP + L-2-Aminoadipate | cytosol | 1.2.1.31 | NC_022997_1_937244_941770 | -
L-2-Aminoadipate:2-oxoglutarate aminotransferase | 2-Oxoglutarate + L-2-Aminoadipate <-> L-Glutamate + 2-Oxoadipate | cytosol | 2.6.1.39 | NC_022997_1_1912872_1914077 | -
L-2-Aminoadipate-6-semialdehyde:NAD+ 6-oxidoreductase | H2O + NAD + 2-Aminoadipate 6-semialdehyde <-> 2 H+ + NADH + L-2-Aminoadipate | cytosol | 1.2.1.31 | NC_022997_1_937244_941770 | -
L-2-Aminoadipate-6-semialdehyde:NADP+ 6-oxidoreductase | H2O + NADP + 2-Aminoadipate 6-semialdehyde <-> 2 H+ + NADPH + L-2-Aminoadipate | cytosol | 1.2.1.31 | NC_022997_1_937244_941770 | -

Genes: NC_022997_1_1912872_1914077, NC_022997_1_937244_941770